One subsystem of 33945.8 (emmamglass/ProbioticsAndWomensHealth), a genome-scale metabolic model of Enterococcus avium: 8 reactions and 13 genes.
The model file names no subsystems; reactions are grouped by the subsystem or pathway that their identifiers have in BiGG, VMH, KEGG or MetaCyc, so a group may be only a fragment of its pathway.
Identifiers like mvn:Mevan_1152 are KEGG genes, often of other species, which seem to stand in for this genome's matching genes.

reaction | equation | compartment | EC | gene rule | PMID
Reduced Ferredoxin:Acetylene Oxidoreductase (Atp-Hydrolysing) | Ethyne + H2O + ATP + H+ + Reducedferredoxin ⇌ Ethylene + ADP + Phosphate + Oxidizedferredoxin | cytosol | 1.18.6.1 | mvn:Mevan_1152 | -
Chloroacetaldehyde:NAD+ oxidoreductase | 2-Chloroethanal + H2O + NAD ⇌ Chloroacetic acid + NADH + 2 H+ | cytosol | 1.2.1.-, 1.2.1.3 | par:Psyc_1350 | -
Formaldehyde dehydrogenase | H2O + NAD + Formaldehyde ⇌ NADH + Formate + 2 H+ | cytosol | 1.2.1.46 | malk:MalAC0309_0109 | -
cis-1,3-Dichloropropene chlorohydrolase | cis-1,3-Dichloropropene + H2O ⇌ H+ + Cl- + cis-3-Chloro-2-propene-1-ol | cytosol | 3.8.1.5 | dia:Dtpsy_1592 | -
1,2-Dichloroethane halidohydrolase | Dutch liquid + H2O ⇌ 2-Chloroethanol + H+ + Cl- | cytosol | 3.8.1.5 | dia:Dtpsy_1592 | -
trans-1,3-Dichloropropene chlorohydrolase | trans-1,3-Dichloropropene + H2O ⇌ trans-3-Chloro-2-propene-1-ol + H+ + Cl- | cytosol | 3.8.1.5 | dia:Dtpsy_1592 | -
cis-3-Chloro-2-propene-1-ol:NAD+ oxidoreductase | cis-3-Chloro-2-propene-1-ol + NAD ⇌ cis-3-Chloroallyl aldehyde + NADH + H+ | cytosol | 1.1.1.1 | lros:LROSL1_0550 or eav:EH197_08365 or wko:WKK_04415 or bcr:BCAH187_A3528 or btk:BT9727_3273 or sik:K710_0228 or lros:LROSL1_0248 or rle:pRL100135 or reh:H16_B1699 | -
rxn06890 | H2O + cis-3-Chloroallyl aldehyde → cis-3-Chloroacrylic acid + 3 H+ | cytosol | 1.2.1.3 | par:Psyc_1350 | -

Genes: mvn:Mevan_1152, lros:LROSL1_0550, eav:EH197_08365, wko:WKK_04415, bcr:BCAH187_A3528, btk:BT9727_3273, sik:K710_0228, lros:LROSL1_0248, rle:pRL100135, reh:H16_B1699, par:Psyc_1350, malk:MalAC0309_0109, dia:Dtpsy_1592

Subsystem: Chloroalkane and chloroalkene degradation